Vitamin B12 metabolism in Gracilibacter sp BRH c7a
Subsystem of AGORA2 Gracilibacter sp BRH c7a, a genome-scale metabolic model of Gracilibacter sp BRH c7a, version 2.01. It holds 22 reactions and 16 genes.
Reactions are grouped by the subsystem they have in other AGORA2 strains.

1. Cobinamide adenyltransferase (CBIAT), EC 2.5.1.17
   ATP + Cobinamide + H+ ⇌ Adenosyl cobinamide + triphosphate(5-)  (cytoplasm)
   Genes: Gracilibacter_sp_BRH_c7a.RAST.CDS.3314 or Gracilibacter_sp_BRH_c7a.RAST.CDS.1124 or Gracilibacter_sp_BRH_c7a.RAST.CDS.711

2. Adenosyl cobinamide kinase (ADOCBIK), EC 2.7.1.156
   Adenosyl cobinamide + ATP → Adenosyl cobinamide phosphate + ADP + H+  (cytoplasm)
   Genes: Gracilibacter_sp_BRH_c7a.RAST.CDS.1127 or Gracilibacter_sp_BRH_c7a.RAST.CDS.3317

3. Adenosyl cobinamide phosphate guanyltransferase (ACBIPGT), EC 2.7.1.156
   Adenosyl cobinamide phosphate + GTP + H+ → Adenosine-GDP-cobinamide + Diphosphate  (cytoplasm)
   Genes: Gracilibacter_sp_BRH_c7a.RAST.CDS.1127 or Gracilibacter_sp_BRH_c7a.RAST.CDS.3317

4. Adenosylcobalamin 5-phosphate synthase (ADOCBLS), EC 3.1.3.73
   Adenosine-GDP-cobinamide + N1-(alpha-D-ribosyl)-5,6-dimethylbenzimidazole → Adenosylcobalamin + GMP + H+  (cytoplasm)
   Genes: Gracilibacter_sp_BRH_c7a.RAST.CDS.3316

5. Adenosyl cobinamide kinase (GTP) (ADOCBIK2), EC 2.7.1.156
   Adenosyl cobinamide + GTP → Adenosyl cobinamide phosphate + GDP + H+  (cytoplasm)
   Genes: Gracilibacter_sp_BRH_c7a.RAST.CDS.3317 or Gracilibacter_sp_BRH_c7a.RAST.CDS.1127

6. precorrin-2 C20-methyltransferase (CPC2MT), EC 2.1.1.130
   S-Adenosyl-L-methionine + cobalt-precorrin 2 → S-Adenosyl-L-homocysteine + cobalt-precorrin 3 + H+  (cytoplasm)
   Genes: Gracilibacter_sp_BRH_c7a.RAST.CDS.723

7. S adenosyl L methionine precorrin 1 C methyltransferase (P1CM)
   S-Adenosyl-L-methionine + Precorrin 1 ⇌ S-Adenosyl-L-homocysteine + dihydrosirohydrochlorin  (cytoplasm)
   Genes: Gracilibacter_sp_BRH_c7a.RAST.CDS.2838

8. S adenosyl L methionine uroporphyrinogen III C methyltransferase (UPP3MT3)
   S-Adenosyl-L-methionine + Uroporphyrinogen III ⇌ S-Adenosyl-L-homocysteine + H+ + Precorrin 1  (cytoplasm)
   Genes: Gracilibacter_sp_BRH_c7a.RAST.CDS.2838

9. precorrin-2 C20-methyltransferase (PC20M), EC 2.1.1.130
   S-Adenosyl-L-methionine + dihydrosirohydrochlorin → S-Adenosyl-L-homocysteine + H+ + Precorrin 3 A  (cytoplasm)
   Genes: Gracilibacter_sp_BRH_c7a.RAST.CDS.723

10. precorrin-3B C17-methyltransferase (CPC3MT), EC 2.1.1.131
   S-Adenosyl-L-methionine + cobalt-precorrin 3 → S-Adenosyl-L-homocysteine + cobalt-precorrin 4  (cytoplasm)
   Genes: Gracilibacter_sp_BRH_c7a.RAST.CDS.720

11. precorrin-4 C11-methyltransferase (CPC4MT), EC 2.1.1.133
   S-Adenosyl-L-methionine + cobalt-precorrin 4 → S-Adenosyl-L-homocysteine + cobalt-precorrin 5 + H+  (cytoplasm)
   Genes: Gracilibacter_sp_BRH_c7a.RAST.CDS.722

12. precorrin-8X methylmutase (CPC8MM), EC 5.4.1.2
   cobalt-precorrin 8 ⇌ Cobyrinate  (cytoplasm)
   Genes: Gracilibacter_sp_BRH_c7a.RAST.CDS.710

13. Oxygen Independent coproporphyrinogen-III oxidase (CPPPGO2), EC 1.3.99.22
   2 S-Adenosyl-L-methionine + Coproporphyrinogen III → 2 CO2 + 2 5-Deoxyadenosine + 2 L-methionine + Protoporphyrinogen IX  (cytoplasm)

14. cob(I)yrinic acid a,c-diamide adenosyltransferase (CYRDAAT), EC 2.5.1.17
   ATP + Cob(I)yrinate a,c diamide + H+ → Adenosyl cobyrinate diamide + triphosphate(5-)  (cytoplasm)
   Genes: Gracilibacter_sp_BRH_c7a.RAST.CDS.1124 or Gracilibacter_sp_BRH_c7a.RAST.CDS.711 or Gracilibacter_sp_BRH_c7a.RAST.CDS.3314

15. adenosylcobyric acid synthase (glutamine-hydrolysing) (ADCYRS), EC 6.3.5.10
   Adenosyl cobyrinate diamide + 4 ATP + 4 L-glutamine + 4 H2O → adenosyl-cobyric acid + 4 ADP + 4 L-glutamate + 4 H+ + 4 phosphate  (cytoplasm)
   Genes: Gracilibacter_sp_BRH_c7a.RAST.CDS.712

16. adenosylcobinamide-phosphate synthase (ADCPS1), EC 6.3.1.10
   adenosyl-cobyric acid + 1-Aminopropan-2-ol + ATP → Adenosyl cobinamide + ADP + H+ + phosphate  (cytoplasm)
   Genes: Gracilibacter_sp_BRH_c7a.RAST.CDS.715

17. adenosylcobinamide-phosphate synthase (ADCPS2), EC 6.3.1.10
   adenosyl-cobyric acid + D-1-Aminopropan-2-ol O-phosphate + ATP → Adenosyl cobinamide phosphate + ADP + H+ + phosphate  (cytoplasm)
   Genes: Gracilibacter_sp_BRH_c7a.RAST.CDS.715

18. precorrin-3B C17-methyltransferase (PC17M), EC 2.1.1.131
   S-Adenosyl-L-methionine + Precorrin 3B → S-Adenosyl-L-homocysteine + 3 H+ + Precorrin 4  (cytoplasm)
   Genes: Gracilibacter_sp_BRH_c7a.RAST.CDS.720

19. precorrin-4 C11-methyltransferase (PC11M), EC 2.1.1.133
   S-Adenosyl-L-methionine + Precorrin 4 → S-Adenosyl-L-homocysteine + H+ + Precorrin 5  (cytoplasm)
   Genes: Gracilibacter_sp_BRH_c7a.RAST.CDS.722

20. precorrin-8X methylmutase (PC8XM), EC 5.4.1.2
   H+ + Precorrin 8 → Hydrogenobyrinate  (cytoplasm)
   Genes: Gracilibacter_sp_BRH_c7a.RAST.CDS.710

21. alpha-ribazole 5-phosphate phosphatase (RZ5PP), EC 3.1.3.-
   N1-(5-Phospho-alpha-D-ribosyl)-5,6-dimethylbenzimidazole + H2O → phosphate + N1-(alpha-D-ribosyl)-5,6-dimethylbenzimidazole  (cytoplasm)
   Genes: Gracilibacter_sp_BRH_c7a.RAST.CDS.3313 or Gracilibacter_sp_BRH_c7a.RAST.CDS.1123

22. threonine-phosphate decarboxylase (THRPD), EC 4.1.1.81
   H+ + L-Threonine O-3-phosphate → D-1-Aminopropan-2-ol O-phosphate + CO2  (cytoplasm)
   Genes: Gracilibacter_sp_BRH_c7a.RAST.CDS.714